HS_578T (SysBioChalmers/EnzymeConstrained_humanModels): Pantothenate and CoA biosynthesis
Organism: Homo sapiens
16 reactions and 12 genes.

1. HMR_4500, EC 2.7.8.-
   apo-[ACP] + CoA => [ACP] + PAP  (cytosol)
   Genes: AASDHPPT
   Evidence: PMID 12815048, 4561013

2. HMR_4715, EC 2.7.1.33, 2.7.1.34
   ATP + pantetheine => ADP + H+ + phosphopantetheine  (mitochondria)
   Genes: PANK3 or PANK2 or PANK1 or PANK4
   Evidence: PMID 13163064, 15105273, 15659606

3. HMR_4734, EC 2.7.7.3
   ATP + H+ + phosphopantetheine => dephospho-CoA + PPi  (mitochondria)
   Genes: COASY
   Evidence: PMID 11923312, 11994049, 13163064, 15893380

4. HMR_4058, EC 2.7.1.24
   ATP + dephospho-CoA => ADP + CoA + H+  (mitochondria)
   Genes: COASY
   Evidence: PMID 11923312, 11994049, 13163064, 15893380

5. HMR_4718, EC 2.7.1.33
   ATP + pantothenate => ADP + D-4-phosphopantothenate + H+  (cytosol)
   Genes: PANK3 or PANK2 or PANK1 or PANK4
   Evidence: PMID 10625688, 11923312, 13630913, 15105273, 15659606, 15893380, 16040613, 17242360, 2995137, 2999132, 4337331, 7084227

6. HMR_4723, EC 6.3.2.5
   CTP + cysteine + D-4-phosphopantothenate => (R)-4-phosphopantothenoyl-cysteine + CMP + H+ + PPi  (cytosol)
   Genes: PPCS
   Evidence: PMID 11923312, 12906824, 15893380

7. HMR_4725, EC 4.1.1.36
   (R)-4-phosphopantothenoyl-cysteine + H+ => CO2 + phosphopantetheine  (cytosol)
   Genes: PPCDC
   Evidence: PMID 11923312, 13630913, 15893380, 4459135, 6061681

8. HMR_4727, EC 2.7.7.3
   ATP + H+ + phosphopantetheine <=> dephospho-CoA + PPi  (cytosol)
   Genes: COASY
   Evidence: PMID 11923312, 11994049, 13163064, 15893380

9. HMR_3871, EC 2.7.1.24
   ATP + dephospho-CoA => ADP + CoA + H+  (cytosol)
   Genes: COASY
   Evidence: PMID 11923312, 11994049, 13163064, 15893380

10. HMR_4732, EC 3.6.1.9
   dephospho-CoA + H2O => AMP + 2 H+ + phosphopantetheine  (cytosol)
   Genes: ENPP1
   Evidence: PMID 11579996, 11946484

11. HMR_4730, EC 2.7.1.33
   (R)-4-phosphopantothenoyl-cysteine + ADP + H+ <=> ATP + N-pantothenoylcysteine  (cytosol)
   Genes: PANK3 or PANK2 or PANK1 or PANK4
   Evidence: PMID 10625688, 13630913, 15105273, 15659606, 16040613

12. HMR_4716, EC 4.1.1.30
   H+ + N-pantothenoylcysteine => CO2 + pantetheine  (cytosol)
   Genes: GCDH or SYCE2
   Evidence: PMID 13163064

13. HMR_4714, EC 2.7.1.33, 2.7.1.34
   ATP + pantetheine => ADP + H+ + phosphopantetheine  (cytosol)
   Genes: PANK3 or PANK2 or PANK1 or PANK4
   Evidence: PMID 13163064, 15105273, 15659606

14. HMR_4731, EC 2.7.1.33
   (R)-4-phosphopantothenoyl-cysteine + ADP + H+ <=> ATP + N-pantothenoylcysteine  (mitochondria)
   Genes: PANK3 or PANK2 or PANK1 or PANK4
   Evidence: PMID 10625688, 13630913, 15105273, 15659606, 16040613

15. HMR_4733, EC 4.1.1.36
   (R)-4-phosphopantothenoyl-cysteine + H+ => CO2 + phosphopantetheine  (mitochondria)
   Genes: PPCDC
   Evidence: PMID 11923312, 13630913, 15893380, 4459135, 6061681

16. HMR_7731, EC 3.1.3.2
   CoA + H2O => dephospho-CoA + Pi  (lysosome)
   Genes: ACP2

Genes: COASY, AASDHPPT, PANK3, PANK2, PANK1, PANK4, GCDH, SYCE2, PPCS, PPCDC, ENPP1, ACP2